Cysteine and methionine metabolism in Firmicutes bacterium CAG:103
Subsystem of 1262999.0 (lanl/friendlyNets), a genome-scale metabolic model of Firmicutes bacterium CAG:103. It holds 9 reactions and 9 genes.
The model file names no subsystems; reactions are grouped by the subsystem or pathway that their identifiers have in BiGG, VMH, KEGG or MetaCyc, so a group may be only a fragment of its pathway.

- Acetyl-CoA + L-Serine -> CoA + O-Acetyl-L-serine in the cytosol. acetyl-CoA:L-serine O-acetyltransferase (EC 2.3.1.30), encoded by CCX45561.1.
- H2S + O-Acetyl-L-serine -> Acetate + L-Cysteine in the cytosol. O3-acetyl-L-serine:hydrogen-sulfide 2-amino-2-carboxyethyltransferase (EC 2.5.1.47, 2.5.1.65), encoded by CCX45411.1.
- 2-Oxoglutarate + L-Cysteine <-> Mercaptopyruvate + L-Glutamate in the cytosol. L-Cysteine:2-oxoglutarate aminotransferase (EC 2.6.1.1, 2.6.1.3), encoded by CCX47472.1 or CCX47426.1.
- 5-Methylthioadenosine + H2O <-> Adenine + 5-Methylthio-D-ribose in the cytosol. Methylthioadenosine methylthioribohydrolase (EC 3.2.2.16, 3.2.2.9), encoded by CCX45858.1 and CCX45858.1.
- S-Adenosyl-homocysteine + H2O <-> S-Ribosylhomocysteine + Adenine in the cytosol. S-Adenosyl-L-homocysteine homocysteinylribohydrolase (EC 3.2.2.9), encoded by CCX45858.1.
- H2O + S-Adenosyl-homocysteine <-> Homocysteine + Adenosine in the cytosol. S-Adenosyl-L-homocysteine hydrolase (EC 3.3.1.1), encoded by CCX45785.1.
- Homocysteine + 5-Methyltetrahydrofolate <-> L-Methionine + Tetrahydrofolate in the cytosol. 5-Methyltetrahydrofolate:L-homocysteine S-methyltransferase (EC 2.1.1.13), encoded by CCX46450.1.
- H2O + ATP + L-Methionine -> S-Adenosyl-L-methionine + Phosphate + PPi + H+ in the cytosol. ATP:L-methionine S-adenosyltransferase (EC 2.5.1.6), encoded by CCX46204.1.
- H2O + L-Methionine <-> MTTL + NH3 + 2-Oxobutyrate in the cytosol. L-methionine methanethiol-lyase (deaminating;2-oxobutanoate-forming) (EC 4.4.1.11), encoded by CCX45789.1.